Amino sugar and nucleotide sugar metabolism in Gleimia coleocanis DSM 15436
Subsystem of 525245.3 (emmamglass/ProbioticsAndWomensHealth), a genome-scale metabolic model of Gleimia coleocanis DSM 15436. It holds 16 reactions and 19 genes.
The model file names no subsystems; reactions are grouped by the subsystem or pathway that their identifiers have in BiGG, VMH, KEGG or MetaCyc, so a group may be only a fragment of its pathway.
The model names genes by KEGG entries, such as rop:ROP_12550. These are probably homologs, not this organism's own genes.

- N-Acetylmuramate + Protein N-pros-phosphohistidine <=> 2-acetamido-3-O-[(1R)-1-carboxylatoethyl]-2-deoxy-6-O-phosphonato-beta-D-glucopyranose + Protein histidine in the cytosol. Protein-N(pai)-phosphohistidine:sugar N(pai)-phosphotransferase (EC 2.7.1.69), encoded by rop:ROP_12550 or cgrn:4412665_00972.
- N-Acetyl-beta-D-glucosamine + Protein N-pros-phosphohistidine <=> N-Acetyl-D-glucosamine 6-phosphate + Protein histidine in the cytosol. Protein-N(pai)-phosphohistidine:sugar N(pai)-phosphotransferase (EC 2.7.1.69), encoded by bly:A2T55_12280 or cgrn:4412665_00971 or xyl:ET495_01645 or air:NCTC12972_01232.
- H2O + N-Acetyl-D-glucosamine 6-phosphate <=> Acetate + D-Glucosamine phosphate in the cytosol. N-Acetyl-D-glucosamine-6-phosphate amidohydrolase (EC 3.5.1.25), encoded by ssyi:EKG83_45700 or soo:FBF35_04205.
- D-Glucosamine phosphate <=> D-Glucosamine1-phosphate in the cytosol. Phosphoglucosamine Mutase (EC 5.4.2.10), encoded by soo:FBF35_08580.
- D-Glucosamine1-phosphate + Acetyl-CoA => CoA + H+ + N-Acetyl-D-glucosamine1-phosphate in the cytosol. Glucosamine-1-Phosphate N-Acetyltransferase (EC 2.3.1.157), encoded by tpyo:X956_01905.
- UTP + N-Acetyl-D-glucosamine1-phosphate <=> PPi + UDP-N-acetylglucosamine in the cytosol. Udp-N-Acetylglucosamine Diphosphorylase (EC 2.7.7.23), encoded by tpyo:X956_01905.
- UDP-N-acetylglucosamine + Phosphoenolpyruvate => UDP-N-acetylglucosamine enolpyruvate + Phosphate in the cytosol. Phosphoenolpyruvate:Udp-N-Acetyl-D-Glucosamine 1-Carboxyvinyl-Transferase (EC 2.5.1.7), encoded by acq:AM609_04610.
- NADP + UDP-MurNAc <=> NADPH + H+ + UDP-N-acetylglucosamine enolpyruvate in the cytosol. UDP-N-acetylmuramate:NADP+ oxidoreductase (EC 1.1.1.158, 1.3.1.98), encoded by asla:NCTC11923_00008.
- UDP-MurNAc + NAD <=> NADH + H+ + UDP-N-acetylglucosamine enolpyruvate in the cytosol. UDP-N-acetylmuramate:NADP+ oxidoreductase (EC 1.1.1.158, 1.3.1.98), encoded by asla:NCTC11923_00008.
- UDP-N-acetylglucosamine => UDP-2-acetamido-2,6-dideoxy-beta-L-arabino-4-hexulose + H2O in the cytosol. Udp-N-Acetylglucosamine Hydro-Lyase (Inverting; Udp-2-Acetamido-2,6-Dideoxy-Beta-L-Arabino-Hexos-4-Ulose-Forming) (EC 4.2.1.115), encoded by lil:LA_1643.
- H2O + 2 NAD + UDP-N-acetylglucosamine <=> UDP-N-acetyl-D-glucosaminouronate + 2 NADH + 3 H+ in the cytosol. UDP-N-acetyl-D-glucosamine:NAD+ 6-oxidoreductase (EC 1.1.1.136), encoded by actz:CWT12_09330.
- UDP-N-acetylglucosamine <=> UDP-N-acetyl-D-mannosamine in the cytosol. UDP-N-acetyl-D-glucosamine 2-epimerase (EC 5.1.3.14), no gene assigned.
- H2O + D-Glucosamine phosphate <=> NH3 + 6-O-phosphonato-beta-D-fructofuranose in the cytosol. D-Glucosamine-6-Phosphate Aminohydrolase (Ketol Isomerizing) (EC 3.5.99.6), encoded by msm:MSMEG_2118.
- N-Acetyl-D-glucosamine 6-phosphate <=> N-Acetylmannosamine 6-phosphate in the cytosol. N-Acetyl-D-glucosamine 6-phosphate 2-epimerase (EC 5.1.3.9), encoded by cmv:CMUST_05120.
- UDP-L-Ara4FN + H+ + Undecaprenylphosphate <=> Undecaprenyl phosphate alpha-L-Ara4FN + UDP in the cytosol. Udp-4-Deoxy-4-Formamido-L-Arabinose:Undecaprenyl-Phosphate 4-Deoxy-4-Formamido-L-Arabinosyltransferase (EC 2.4.2.-, 2.7.8.30), encoded by rvi:RVIR1_03430.
- Chitobiose + H2O <=> 2 N-Acetyl-beta-D-glucosamine in the cytosol. chitobiose N-acetylglucosaminohydrolase (EC 3.2.1.52), encoded by myl:C3E77_00695 or gdj:Gdia_1396.